A KEGG organism pathway
Organism: Colwellia sp. MT41 (Prokaryotes > Bacteria > other Gammaproteobacteria > Colwellia)
The steps and any description are KEGG's general ones. This genome's genes are matched to them by orthology.

Reaction sequence 1 (genes listed for only part of it):
1) Tetrahydrofolate <=> 5,10-Methylenetetrahydrofolate. 5,10-Methylenetetrahydrofolate + Glycine + H2O <=> Tetrahydrofolate + L-Serine (R00945, EC 2.1.2.1). Catalysed by glycine hydroxymethyltransferase: glyA (CMT41_02860).
2) 5,10-Methylenetetrahydrofolate <=> 5,10-Methenyltetrahydrofolate. 5,10-Methylenetetrahydrofolate + NADP+ <=> 5,10-Methenyltetrahydrofolate + NADPH (R01220, EC 1.5.1.5). Catalysed by methylenetetrahydrofolate dehydrogenase (NADP+) / methenyltetrahydrofolate cyclohydrolase: CMT41_05145, CMT41_13180.
3) 5,10-Methenyltetrahydrofolate <=> 10-Formyltetrahydrofolate. 5,10-Methenyltetrahydrofolate + H2O <=> 10-Formyltetrahydrofolate + H+ (R01655, EC 3.5.4.9). Catalysed by methylenetetrahydrofolate dehydrogenase (NADP+) / methenyltetrahydrofolate cyclohydrolase: CMT41_05145, CMT41_13180.
4) 10-Formyltetrahydrofolate <=> Tetrahydrofolate. Reaction R00943. No gene is listed for this step.

Further reactions:
L-Methionine => S-Adenosyl-L-methionine. Orthophosphate + Diphosphate + S-Adenosyl-L-methionine <=> ATP + L-Methionine + H2O (R00177, EC 2.5.1.6). Catalysed by S-adenosylmethionine synthetase: CMT41_04990.
5-Methyltetrahydrofolate <=> Tetrahydrofolate. 5-Methyltetrahydrofolate + L-Homocysteine <=> Tetrahydrofolate + L-Methionine (R00946, EC 2.1.1.13). Catalysed by 5-methyltetrahydrofolate--homocysteine methyltransferase: CMT41_04380.
Tetrahydrofolate <=> 5,10-Methylenetetrahydrofolate. [Protein]-S8-aminomethyldihydrolipoyllysine + Tetrahydrofolate <=> Dihydrolipoylprotein + 5,10-Methylenetetrahydrofolate + Ammonia (R04125, EC 2.1.2.10). Catalysed by glycine cleavage system T protein (aminomethyltransferase): gcvT (CMT41_05040).
5,10-Methylenetetrahydrofolate <=> Dihydrofolate. dUMP + 5,10-Methylenetetrahydrofolate <=> Dihydrofolate + dTMP (R02101, EC 2.1.1.45). Catalysed by thymidylate synthase: CMT41_12470.
Dihydrofolate <=> Tetrahydrofolate. Tetrahydrofolate + NAD+ <=> Dihydrofolate + NADH + H+ (R00936, EC 1.5.1.3). Catalysed by dihydrofolate reductase: CMT41_15740.
Dihydrofolate <=> Tetrahydrofolate. Tetrahydrofolate + NADP+ <=> Dihydrofolate + NADPH + H+ (R00939, EC 1.5.1.3). Catalysed by dihydrofolate reductase: CMT41_15740.
5,10-Methenyltetrahydrofolate => Folinic acid. Folinic acid <=> 5,10-Methenyltetrahydrofolate + H2O (R02300, EC 2.1.2.10). Catalysed by glycine cleavage system T protein (aminomethyltransferase): gcvT.
Folinic acid => 5,10-Methenyltetrahydrofolate. ATP + Folinic acid + H+ <=> ADP + Orthophosphate + 5,10-Methenyltetrahydrofolate (R02301, EC 6.3.3.2). Catalysed by 5-formyltetrahydrofolate cyclo-ligase: CMT41_12595.
5,10-Methenyltetrahydrofolate => Tetrahydrofolate. 5'-Phosphoribosylglycinamide + 5,10-Methenyltetrahydrofolate + H2O <=> 5'-Phosphoribosyl-N-formylglycinamide + Tetrahydrofolate (R04326, EC 2.1.2.2). Catalysed by phosphoribosylglycinamide formyltransferase 1: purN (CMT41_06750).
10-Formyltetrahydrofolate => Tetrahydrofolate. 10-Formyltetrahydrofolate + H2O <=> Formate + Tetrahydrofolate (R00944, EC 3.5.1.10). Catalysed by formyltetrahydrofolate deformylase: CMT41_15025.
10-Formyltetrahydrofolate <=> Tetrahydrofolate. 10-Formyltetrahydrofolate + 5'-Phosphoribosylglycinamide <=> Tetrahydrofolate + 5'-Phosphoribosyl-N-formylglycinamide (R04325, EC 2.1.2.2). Catalysed by phosphoribosylglycinamide formyltransferase 1: purN.
10-Formyltetrahydrofolate <=> Tetrahydrofolate. 10-Formyltetrahydrofolate + 1-(5'-Phosphoribosyl)-5-amino-4-imidazolecarboxamide <=> Tetrahydrofolate + 1-(5'-Phosphoribosyl)-5-formamido-4-imidazolecarboxamide (R04560, EC 2.1.2.3). Catalysed by phosphoribosylaminoimidazolecarboxamide formyltransferase / IMP cyclohydrolase: purH (CMT41_02130).
Folate => Tetrahydrofolate. Tetrahydrofolate + 2 NAD+ <=> Folate + 2 NADH + 2 H+ (R00937, EC 1.5.1.3). Catalysed by dihydrofolate reductase: CMT41_15740.
Folate => Tetrahydrofolate. Tetrahydrofolate + 2 NADP+ <=> Folate + 2 NADPH + 2 H+ (R00940, EC 1.5.1.3). Catalysed by dihydrofolate reductase: CMT41_15740.
Folate <=> Dihydrofolate. Dihydrofolate + NAD+ <=> Folate + NADH + H+ (R02235, EC 1.5.1.3). Catalysed by dihydrofolate reductase: CMT41_15740.
Folate <=> Dihydrofolate. Dihydrofolate + NADP+ <=> Folate + NADPH + H+ (R02236, EC 1.5.1.3). Catalysed by dihydrofolate reductase: CMT41_15740.

Other genes on the map:
CMT41_05050: glycine dehydrogenase [K00281; EC 1.4.4.2]
CMT41_17155: dihydrolipoamide dehydrogenase [K00382; EC 1.8.1.4]
CMT41_05045: glycine cleavage system protein H [K02437]

The pathway described above: One carbon pool by folate - Colwellia sp. MT41
KEGG pathway com00670
Class: Metabolism > Metabolism of cofactors and vitamins

Modules complete in this genome:
Tetrahydrofolate biosynthesis, GTP => THF (M00126)
Glycine cleavage system (M00621)
